Organism: Mus musculus
Category: Metabolic

Steps
1. NADH + Dihydroxyacetone phosphate + Hydrogen Ion => NAD + Glycerol 3-phosphate; catalysed by Glycerol-3-phosphate dehydrogenase [NAD(+)], cytoplasmic (Gpd1)
2. Eicosanoyl-CoA + Glycerol 3-phosphate => Coenzyme A + LPA(20:0/0:0); catalysed by Glycerol-3-phosphate acyltransferase 1, mitochondrial (Gpam)
3. Transport: LPA(20:0/0:0) [Mitochondrial Outer Membrane] => LPA(20:0/0:0) [Endoplasmic Reticulum Membrane]
4. LPA(20:0/0:0) + Anteisoheneicosanoyl-CoA => Coenzyme A + PA(20:0/a-21:0); catalysed by 1-acyl-sn-glycerol-3-phosphate acyltransferase beta (Agpat2)
5. Water + PA(20:0/a-21:0) => DG(20:0/a-21:0/0:0) + Phosphate; catalysed by Phosphatidate phosphatase LPIN1 (Lpin1)
6. Isotetracosanoyl-CoA + DG(20:0/a-21:0/0:0) => Coenzyme A + TG(20:0/a-21:0/i-24:0); catalysed by Diacylglycerol O-acyltransferase 1 (Dgat1)

Linked pathways
Glycolysis via Dihydroxyacetone phosphate

Proteins
Diacylglycerol O-acyltransferase 1 (Dgat1, Q9Z2A7); Glycerol-3-phosphate acyltransferase 1, mitochondrial (Gpam, Q61586); Phosphatidate phosphatase LPIN1 (Lpin1, Q91ZP3); 1-acyl-sn-glycerol-3-phosphate acyltransferase beta (Agpat2, Q8K3K7); Glycerol-3-phosphate dehydrogenase [NAD(+)], cytoplasmic (Gpd1, P13707)

Metabolites
Anteisoheneicosanoyl-CoA; Coenzyme A; DG(20:0/a-21:0/0:0); Dihydroxyacetone phosphate; Eicosanoyl-CoA; Glycerol 3-phosphate; Hydrogen Ion; Isotetracosanoyl-CoA; LPA(20:0/0:0); NAD; NADH; PA(20:0/a-21:0); Phosphate; TG(20:0/a-21:0/i-24:0); Water

Summary
A triglyceride (TG, triacylglycerol, TAG, or triacylglyceride) is an ester derived from glycerol and three fatty acids. Triglycerides are the main constituents of body fat in humans and other animals, as well as vegetable fat. They are also present in the blood to enable the bidirectional transference of adipose fat and blood glucose from the liver, and are a major component of human skin oils (Wikipedia). De novo biosynthesis of triglycerides is also known as the phosphatidic acid pathway, and it is mainly associated with the liver and adipose tissue. All membrane-localized enzymes are coloured dark green in the image. First, dihydroxyacetone phosphate (or glycerone phosphate) from glycolysis is used by the cytosolic enzyme glycerol-3-phosphate dehydrogenase [NAD(+)] to synthesize sn-glycerol 3-phosphate. Second, the mitochondrial outer membrane enzyme glycerol-3-phosphate acyltransferase esterifies an acyl-group to the sn-1 position of sn-glycerol 3-phosphate to form 1-acyl-sn-glycerol 3-phosphate (lysophosphatidic acid or LPA). The next three steps are localized to the endoplasmic reticulum membrane. The enzyme 1-acyl-sn-glycerol-3-phosphate acyltransferase converts LPA into phosphatidic acid (1,2-diacyl-sn-glycerol 3-phosphate) by esterifying an acyl-group to the sn-2 position of the glycerol backbone. Next, magnesium-dependent phosphatidate phosphatase catalyzes the conversion of phosphatidic acid into diacylglycerol. Last, the enzyme diacylglycerol O-acyltransferase synthesizes triacylglycerol from diacylglycerol and a fatty acyl-CoA.

Pathway: De Novo Triacylglycerol Biosynthesis TG(20:0/a-21:0/i-24:0) (SMP0102033, PW103073)